Lactobacillus plantarum strain FBR5 (Tjmoutinho/Lactobacillus): Taurine and hypotaurine metabolism
Organism: Lactiplantibacillus plantarum
3 reactions and 6 genes.
The model file names no subsystems; reactions are grouped by the subsystem or pathway that their identifiers have in BiGG, VMH, KEGG or MetaCyc, so a group may be only a fragment of its pathway.

1. ATP:acetate phosphotransferase, EC 2.7.2.1, 2.7.2.15
   ATP + Acetate <=> ADP + Acetylphosphate  (cytosol)
   Genes: 1590_._196_._peg_._2332 or 1590_._196_._peg_._2416 or 1590_._196_._peg_._922

2. acetyl-CoA:phosphate acetyltransferase, EC 2.3.1.8
   Phosphate + Acetyl-CoA <=> CoA + Acetylphosphate  (cytosol)
   Genes: 1590_._196_._peg_._2621

3. L-arginine:taurine amidinotransferase, EC 2.1.4.1
   L-Arginine + Taurine <=> Ornithine + Taurocyamine  (cytosol)
   Genes: 1590_._196_._peg_._2969 or 1590_._196_._peg_._555